Riboflavin Metabolism in Saccharomyces cerevisiae S288C
Subsystem of Model Exported from COBRA Toolbox (rangel10/tesis-repo), a genome-scale metabolic model of Saccharomyces cerevisiae S288C. It holds 14 reactions and 11 genes.

reaction | equation | compartment | EC | gene rule | PMID
Acid phosphatase  extracellular  secreted | FMN + H2O => Phosphate + Riboflavin | extracellular space | 3.1.3.102, 3.1.3.2 | PHO5 or PHO11 | -
3,4-Dihydroxy-2-butanone-4-phosphate synthase | D-Ribulose 5-phosphate => Formate + 3,4-dihydroxy-2-butanone 4-phosphate + H+ | cytoplasm | 4.1.99.12 | RIB3 | -
Riboflavin synthase | 4-(1-D-Ribitylamino)-5-aminouracil + 3,4-dihydroxy-2-butanone 4-phosphate => 6,7-Dimethyl-8-(1-D-ribityl)lumazine + 2 H2O + Phosphate | cytoplasm | 2.5.1.78, 2.5.1.9 | RIB4 | -
Riboflavin synthase | 2 6,7-Dimethyl-8-(1-D-ribityl)lumazine => 4-(1-D-Ribitylamino)-5-aminouracil + Riboflavin | cytoplasm | 2.5.1.9 | RIB5 | -
Riboflavin kinase | ATP + Riboflavin => ADP + FMN + H+ | cytoplasm | 2.7.1.26 | FMN1 | -
FMN adenylyltransferase | ATP + FMN + H+ => FAD + Diphosphate | cytoplasm | 2.7.7.2 | FAD1 | -
FMN reductase | FMN + H+ + NADH => Reduced FMN + NAD+ | cytoplasm | 1.5.1.-, 1.5.1.36, 1.5.1.39 | LOT6 | -
FMN reductase | FMN + H+ + NADPH => Reduced FMN + NADP+ | cytoplasm | 1.5.1.-, 1.5.1.38, 1.5.1.39 | LOT6 | -
GTP cyclohydrolase II | GTP + 3 H2O => 2 5 Diamino 6 hydroxy 4 5 phosphoribosylamino pyrimidine + Formate + 2 H+ + Diphosphate | cytoplasm | - | RIB1 | -
2 5 diamino 6 ribosylamino 4 3H  pyrimidinone 5  phosphate reductase  nadph | 2 5 Diamino 6 hydroxy 4 5 phosphoribosylamino pyrimidine + H+ + NADPH => 2 5 diamino 6 ribitylamino 4 3H pyrimidinone 5 phosphate + NADP+ | cytoplasm | - | RIB7 | -
2 5 diamino 6 ribitylamino 4 3H  pyrimidinone 5  phosphate deaminase | 2 5 diamino 6 ribitylamino 4 3H pyrimidinone 5 phosphate + H2O + H+ => 5-Amino-6-(5'-phosphoribitylamino)uracil + Ammonium | cytoplasm | - | RIB2 | -
Pyrimidine phosphatase | 5-Amino-6-(5'-phosphoribitylamino)uracil + H2O => 4-(1-D-Ribitylamino)-5-aminouracil + Phosphate | cytoplasm | 3.1.3.-, 3.1.3.104 | - | -
Riboflavin kinase  mitochondrial | ATP + Riboflavin => ADP + FMN + H+ | mitochondrion | 2.7.1.26 | FMN1 | -
FMN adenylyltransferase | ATP + FMN + H+ => FAD + Diphosphate | mitochondrion | 2.7.7.2 | - | -